Base excision repair - Enterobacter cloacae subsp. dissolvens SDM
KEGG pathway enl03410
Organism: Enterobacter cloacae subsp. dissolvens SDM (Prokaryotes > Bacteria > Enterobacteria > Enterobacter)
The steps and any description are KEGG's general ones. This genome's genes are matched to them by orthology.
Only part of this genome's gene assignments is listed here.
Class: Genetic Information Processing > Replication and repair

Genes
* A3UG_15260: 3-methyl-adenine DNA glycosylase II [K01247; EC 3.2.2.21]
* ligB (A3UG_00645): DNA ligase (NAD+) [K01972; EC 6.5.1.2]
* ligA (A3UG_16450): DNA ligase (NAD+) [K01972; EC 6.5.1.2]
* A3UG_22735: DNA polymerase I [K02335; EC 2.7.7.7]
* A3UG_19525: G/U mismatch-specific DNA glycosylase [K03649; EC 3.2.2.28]
